One subsystem of AGORA2 Mycobacterium abscessus 5S 0921, a genome-scale metabolic model of Mycobacterium abscessus 5S 0921, version 2.01: 17 reactions and 17 genes.
Reactions are grouped by the subsystem they have in other AGORA2 strains.

reaction | equation | compartment | EC | gene rule | PMID
Deoxyribokinase | ATP + 2-deoxy-D-ribose → 2-deoxy-D-ribose 5-phosphate(2-) + ADP + H+ | cytoplasm | 2.7.1.15 | HK06_RS19105 | -
2-Deoxy-D-ribose-5-phosphate acetaldehyde-lyase | 2-deoxy-D-ribose 5-phosphate(2-) ⇌ Acetaldehyde + Glyceraldehyde 3-phosphate | cytoplasm | 4.1.2.4 | HK06_RS04405 | -
Transaldolase | Glyceraldehyde 3-phosphate + Sedoheptulose 7-phosphate ⇌ D-Erythrose 4-phosphate + D-Fructose 6-phosphate | cytoplasm | 2.2.1.2 | 1001732.3.2333_41.peg | -
Sedoheptulose 1,7-bisphosphate D-glyceraldehyde-3-phosphate-lyase | Sedoheptulose 1,7-bisphosphate ⇌ Dihydroxyacetone phosphate + D-Erythrose 4-phosphate | cytoplasm | 4.1.2.13 | HK06_RS03495 | -
Transketolase | D-Erythrose 4-phosphate + D-xylulose 5-phosphate(2-) ⇌ D-Fructose 6-phosphate + Glyceraldehyde 3-phosphate | cytoplasm | 2.2.1.1 | 1001732.3.2332_42.peg | -
Transketolase | alpha-D-Ribose 5-phosphate + D-xylulose 5-phosphate(2-) ⇌ Glyceraldehyde 3-phosphate + Sedoheptulose 7-phosphate | cytoplasm | 2.2.1.1 | 1001732.3.2332_42.peg | -
ATPSedoheptulose 7-phosphate 1-phosphotransferase | ATP + Sedoheptulose 7-phosphate → ADP + H+ + Sedoheptulose 1,7-bisphosphate | cytoplasm | 2.7.1.11 | HK06_RS08720 | -
beta-D-Glucose-6-phosphateNADP+ 1-oxoreductase | beta-D-glucose 6-phosphate + NADP+ ⇌ 6-phospho-D-glucono-1,5-lactone + H+ + NADPH | cytoplasm | 1.1.1.49 | 1001732.3.2334_46.peg | -
6-Phosphogluconolactonase | 6-phospho-D-glucono-1,5-lactone + H2O → 6-Phospho-D-gluconate + H+ | cytoplasm | 3.1.1.31 | 1001732.3.2336_31.peg | -
Phosphogluconate Dehydrogenase | 6-Phospho-D-gluconate + NADP+ → CO2 + NADPH + D-ribulose 5-phosphate(2-) | cytoplasm | 1.1.1.351, 1.1.1.44 | 1001732.3.1936_18.peg or 1001732.3.5106_18.peg | -
Ribulose 5-Phosphate 3-Epimerase | D-ribulose 5-phosphate(2-) ⇌ D-xylulose 5-phosphate(2-) | cytoplasm | 5.1.3.1 | HK06_RS13820 | -
D-Xylulose 5-phosphate D-glyceraldehyde-3-phosphate-lyase | phosphate + D-xylulose 5-phosphate(2-) → Acetyl phosphate + Glyceraldehyde 3-phosphate + H2O | cytoplasm | 4.1.2.22 | HK06_RS15440 or HK06_RS15165 | -
Ribose-5-Phosphate Isomerase | alpha-D-Ribose 5-phosphate ⇌ D-ribulose 5-phosphate(2-) | cytoplasm | 5.3.1.6 | 1001732.3.1247_40.peg | -
glucose 6-phosphate dehydrogenase | D-Glucose 6-phosphate + NADP+ → 6-phospho-D-glucono-1,5-lactone + H+ + NADPH | cytoplasm | - | 1001732.3.2334_46.peg | -
gluconokinase | ATP + D-gluconate → 6-Phospho-D-gluconate + ADP + H+ | cytoplasm | 2.7.1.12 | HK06_RS06905 | -
Ribokinase | ATP + D-ribose → ADP + H+ + alpha-D-Ribose 5-phosphate | cytoplasm | 2.7.1.15 | HK06_RS19105 | -
Phosphoribosylpyrophosphate Synthetase | ATP + alpha-D-Ribose 5-phosphate ⇌ AMP + H+ + 5-Phospho-alpha-D-ribose 1-diphosphate | cytoplasm | 2.7.6.1 | HK06_RS12930 or HK06_RS21530 | -

Subsystem: Pentose phosphate pathway